Estrogen metabolism in Homo sapiens (part 1 of 4)
Subsystem of ecModel (SysBioChalmers/EnzymeConstrained_humanModels), a genome-scale metabolic model of Homo sapiens. It holds 878 reactions and 34 genes.

1. (arm)
   2 H+ + O2 + testosterone -> pmet_HMR_2029  (cytosol)
   Genes: CYP2D6 or CYP3A5 or CYP19A1 or CYP1A1 or CYP3A7 or CYP2S1 or CYP4F11 or CYP4F12

2. (No1)
   2.2694e-06 prot_P10635 [extracellular] + pmet_HMR_2029 [cytosol] -> 19-hydroxytestosterone [cytosol] + H2O [cytosol]
   Genes: CYP2D6

3. (arm)
   19-hydroxytestosterone + 2 H+ + O2 -> pmet_HMR_2030  (cytosol)
   Genes: CYP2D6 or CYP3A5 or CYP19A1 or CYP1A1 or CYP3A7 or CYP2S1 or CYP4F11 or CYP4F12

4. (No1)
   2.2694e-06 prot_P10635 [extracellular] + pmet_HMR_2030 [cytosol] -> 19-oxo-testosterone [cytosol] + 2 H2O [cytosol]
   Genes: CYP2D6

5. (arm)
   19-oxo-testosterone + 2 H+ + O2 -> pmet_HMR_2031  (cytosol)
   Genes: CYP2D6 or CYP3A5 or CYP19A1 or CYP1A1 or CYP3A7 or CYP2S1 or CYP4F11 or CYP4F12

6. (No1)
   2.2694e-06 prot_P10635 [extracellular] + pmet_HMR_2031 [cytosol] -> estradiol-17beta [cytosol] + formate [cytosol] + H2O [cytosol]
   Genes: CYP2D6

7. (arm)
   estradiol-17beta + H+ + NADPH + O2 -> pmet_HMR_2042  (cytosol)
   Genes: CYP2D6 or CYP3A5 or CYP19A1 or CYP1A1 or CYP3A7 or CYP2S1 or CYP4F11 or CYP4F12

8. (No1)
   2.1786e-05 prot_P10635 [extracellular] + pmet_HMR_2042 [cytosol] -> 2-hydroxyestradiol-17beta [cytosol] + H2O [cytosol] + NADP+ [cytosol]
   Genes: CYP2D6

9. (arm)
   2-hydroxyestradiol-17beta + SAM -> pmet_HMR_2045  (cytosol)
   Genes: COMT or LRRC51

10. (No1)
   0.00028058 prot_P21964 [extracellular] + pmet_HMR_2045 [cytosol] -> 2-methoxyestradiol-17beta [cytosol] + SAH [cytosol]
   Genes: COMT

11. (reversible) (arm)
   2-methoxyestradiol-17beta + SAH -> pmet_HMR_2045_REV  (cytosol)
   Genes: COMT or LRRC51

12. (reversible) (No1)
   0.00028058 prot_P21964 [extracellular] + pmet_HMR_2045_REV [cytosol] -> 2-hydroxyestradiol-17beta [cytosol] + SAM [cytosol]
   Genes: COMT

13. (reversible) (arm)
   2-hydroxyestradiol-17beta + SAM -> pmet_HMR_2044_REV  (cytosol)
   Genes: COMT or LRRC51

14. (reversible) (No1)
   0.00028058 prot_P21964 [extracellular] + pmet_HMR_2044_REV [cytosol] -> 2-hydroxy-3-methoxy-17beta-estradiol [cytosol] + SAH [cytosol]
   Genes: COMT

15. (arm)
   2-hydroxy-3-methoxy-17beta-estradiol + SAH -> pmet_HMR_2044  (cytosol)
   Genes: COMT or LRRC51

16. (No1)
   0.00028058 prot_P21964 [extracellular] + pmet_HMR_2044 [cytosol] -> 2-hydroxyestradiol-17beta [cytosol] + SAM [cytosol]
   Genes: COMT

17. (reversible) (No1)
   2-hydroxyestradiol-17beta [cytosol] + H2O2 [cytosol] + 2.9026e-07 prot_P30041 [extracellular] -> 17beta-estradiol-2,3-semiquinone [cytosol] + 2 H+ [cytosol] + H2O [cytosol]
   Genes: PRDX6

18. (No1)
   17beta-estradiol-2,3-semiquinone [cytosol] + 2 H+ [cytosol] + H2O [cytosol] + 1.3275e-08 prot_P30041 [extracellular] -> 2-hydroxyestradiol-17beta [cytosol] + H2O2 [cytosol]
   Genes: PRDX6

19. (No2)
   0.00028058 prot_Q8WZ04 [extracellular] + pmet_HMR_2044 [cytosol] -> 2-hydroxyestradiol-17beta [cytosol] + SAM [cytosol]
   Genes: LRRC51

20. (reversible) (No2)
   0.00028058 prot_Q8WZ04 [extracellular] + pmet_HMR_2044_REV [cytosol] -> 2-hydroxy-3-methoxy-17beta-estradiol [cytosol] + SAH [cytosol]
   Genes: LRRC51

21. (reversible) (No2)
   0.00028058 prot_Q8WZ04 [extracellular] + pmet_HMR_2045_REV [cytosol] -> 2-hydroxyestradiol-17beta [cytosol] + SAM [cytosol]
   Genes: LRRC51

22. (No2)
   0.00028058 prot_Q8WZ04 [extracellular] + pmet_HMR_2045 [cytosol] -> 2-methoxyestradiol-17beta [cytosol] + SAH [cytosol]
   Genes: LRRC51

23. (No2)
   2.1786e-05 prot_P20815 [extracellular] + pmet_HMR_2042 [cytosol] -> 2-hydroxyestradiol-17beta [cytosol] + H2O [cytosol] + NADP+ [cytosol]
   Genes: CYP3A5

24. (No3)
   5.3163e-06 prot_P11511 [extracellular] + pmet_HMR_2042 [cytosol] -> 2-hydroxyestradiol-17beta [cytosol] + H2O [cytosol] + NADP+ [cytosol]
   Genes: CYP19A1

25. (No4)
   2.1786e-05 prot_P04798 [extracellular] + pmet_HMR_2042 [cytosol] -> 2-hydroxyestradiol-17beta [cytosol] + H2O [cytosol] + NADP+ [cytosol]
   Genes: CYP1A1

26. (No5)
   2.1786e-05 prot_P24462 [extracellular] + pmet_HMR_2042 [cytosol] -> 2-hydroxyestradiol-17beta [cytosol] + H2O [cytosol] + NADP+ [cytosol]
   Genes: CYP3A7

27. (No6)
   2.1786e-05 prot_Q96SQ9 [extracellular] + pmet_HMR_2042 [cytosol] -> 2-hydroxyestradiol-17beta [cytosol] + H2O [cytosol] + NADP+ [cytosol]
   Genes: CYP2S1

28. (No7)
   0.0006065 prot_Q9HBI6 [extracellular] + pmet_HMR_2042 [cytosol] -> 2-hydroxyestradiol-17beta [cytosol] + H2O [cytosol] + NADP+ [cytosol]
   Genes: CYP4F11

29. (No8)
   2.1786e-05 prot_Q9HCS2 [extracellular] + pmet_HMR_2042 [cytosol] -> 2-hydroxyestradiol-17beta [cytosol] + H2O [cytosol] + NADP+ [cytosol]
   Genes: CYP4F12

30. (No2)
   2.2694e-06 prot_P20815 [extracellular] + pmet_HMR_2031 [cytosol] -> estradiol-17beta [cytosol] + formate [cytosol] + H2O [cytosol]
   Genes: CYP3A5

31. (No3)
   5.3163e-06 prot_P11511 [extracellular] + pmet_HMR_2031 [cytosol] -> estradiol-17beta [cytosol] + formate [cytosol] + H2O [cytosol]
   Genes: CYP19A1

32. (No4)
   2.2694e-06 prot_P04798 [extracellular] + pmet_HMR_2031 [cytosol] -> estradiol-17beta [cytosol] + formate [cytosol] + H2O [cytosol]
   Genes: CYP1A1

33. (No5)
   2.2694e-06 prot_P24462 [extracellular] + pmet_HMR_2031 [cytosol] -> estradiol-17beta [cytosol] + formate [cytosol] + H2O [cytosol]
   Genes: CYP3A7

34. (No6)
   2.2694e-06 prot_Q96SQ9 [extracellular] + pmet_HMR_2031 [cytosol] -> estradiol-17beta [cytosol] + formate [cytosol] + H2O [cytosol]
   Genes: CYP2S1

35. (No7)
   0.0006065 prot_Q9HBI6 [extracellular] + pmet_HMR_2031 [cytosol] -> estradiol-17beta [cytosol] + formate [cytosol] + H2O [cytosol]
   Genes: CYP4F11

36. (No8)
   2.2694e-06 prot_Q9HCS2 [extracellular] + pmet_HMR_2031 [cytosol] -> estradiol-17beta [cytosol] + formate [cytosol] + H2O [cytosol]
   Genes: CYP4F12

37. (No2)
   2.2694e-06 prot_P20815 [extracellular] + pmet_HMR_2030 [cytosol] -> 19-oxo-testosterone [cytosol] + 2 H2O [cytosol]
   Genes: CYP3A5

38. (No3)
   5.3163e-06 prot_P11511 [extracellular] + pmet_HMR_2030 [cytosol] -> 19-oxo-testosterone [cytosol] + 2 H2O [cytosol]
   Genes: CYP19A1

39. (No4)
   2.2694e-06 prot_P04798 [extracellular] + pmet_HMR_2030 [cytosol] -> 19-oxo-testosterone [cytosol] + 2 H2O [cytosol]
   Genes: CYP1A1

40. (No5)
   2.2694e-06 prot_P24462 [extracellular] + pmet_HMR_2030 [cytosol] -> 19-oxo-testosterone [cytosol] + 2 H2O [cytosol]
   Genes: CYP3A7

41. (No6)
   2.2694e-06 prot_Q96SQ9 [extracellular] + pmet_HMR_2030 [cytosol] -> 19-oxo-testosterone [cytosol] + 2 H2O [cytosol]
   Genes: CYP2S1

42. (No7)
   0.0006065 prot_Q9HBI6 [extracellular] + pmet_HMR_2030 [cytosol] -> 19-oxo-testosterone [cytosol] + 2 H2O [cytosol]
   Genes: CYP4F11

43. (No8)
   2.2694e-06 prot_Q9HCS2 [extracellular] + pmet_HMR_2030 [cytosol] -> 19-oxo-testosterone [cytosol] + 2 H2O [cytosol]
   Genes: CYP4F12

44. (No2)
   2.2694e-06 prot_P20815 [extracellular] + pmet_HMR_2029 [cytosol] -> 19-hydroxytestosterone [cytosol] + H2O [cytosol]
   Genes: CYP3A5

45. (No3)
   5.3163e-06 prot_P11511 [extracellular] + pmet_HMR_2029 [cytosol] -> 19-hydroxytestosterone [cytosol] + H2O [cytosol]
   Genes: CYP19A1

46. (No4)
   2.2694e-06 prot_P04798 [extracellular] + pmet_HMR_2029 [cytosol] -> 19-hydroxytestosterone [cytosol] + H2O [cytosol]
   Genes: CYP1A1

47. (No5)
   2.2694e-06 prot_P24462 [extracellular] + pmet_HMR_2029 [cytosol] -> 19-hydroxytestosterone [cytosol] + H2O [cytosol]
   Genes: CYP3A7

48. (No6)
   2.2694e-06 prot_Q96SQ9 [extracellular] + pmet_HMR_2029 [cytosol] -> 19-hydroxytestosterone [cytosol] + H2O [cytosol]
   Genes: CYP2S1

49. (No7)
   0.0006065 prot_Q9HBI6 [extracellular] + pmet_HMR_2029 [cytosol] -> 19-hydroxytestosterone [cytosol] + H2O [cytosol]
   Genes: CYP4F11

50. (No8)
   2.2694e-06 prot_Q9HCS2 [extracellular] + pmet_HMR_2029 [cytosol] -> 19-hydroxytestosterone [cytosol] + H2O [cytosol]
   Genes: CYP4F12

51. (arm)
   4-androstene-3,17-dione + 2 H+ + O2 -> pmet_HMR_2032  (cytosol)
   Genes: CYP2D6 or CYP3A5 or CYP19A1 or CYP1A1 or CYP3A7 or CYP2S1 or CYP4F11 or CYP4F12

52. (No1)
   2.2694e-06 prot_P10635 [extracellular] + pmet_HMR_2032 [cytosol] -> 19-hydroxyandrostenedione [cytosol] + H2O [cytosol]
   Genes: CYP2D6

53. (arm)
   19-hydroxyandrostenedione + 2 H+ + O2 -> pmet_HMR_2033  (cytosol)
   Genes: CYP2D6 or CYP3A5 or CYP19A1 or CYP1A1 or CYP3A7 or CYP2S1 or CYP4F11 or CYP4F12

54. (No1)
   2.2694e-06 prot_P10635 [extracellular] + pmet_HMR_2033 [cytosol] -> 19-oxoandrostenedione [cytosol] + 2 H2O [cytosol]
   Genes: CYP2D6

55. (arm)
   19-oxoandrostenedione + 2 H+ + O2 -> pmet_HMR_2034  (cytosol)
   Genes: CYP2D6 or CYP3A5 or CYP19A1 or CYP1A1 or CYP3A7 or CYP2S1 or CYP4F11 or CYP4F12

56. (No1)
   2.2694e-06 prot_P10635 [extracellular] + pmet_HMR_2034 [cytosol] -> estrone [cytosol] + formate [cytosol] + H2O [cytosol]
   Genes: CYP2D6

57. (arm)
   estrone + H+ + NADPH -> pmet_HMR_2036  (cytosol)
   Genes: HSD17B2 or HSD17B7 or HSD17B12 or HSD17B11 or HSD17B8

58. (No1)
   4.7893e-05 prot_P37059 [extracellular] + pmet_HMR_2036 [cytosol] -> estradiol-17beta [cytosol] + NADP+ [cytosol]
   Genes: HSD17B2

59. (No2)
   4.7893e-05 prot_P56937 [extracellular] + pmet_HMR_2036 [cytosol] -> estradiol-17beta [cytosol] + NADP+ [cytosol]
   Genes: HSD17B7

60. (No3)
   1.5518e-06 prot_Q53GQ0 [extracellular] + pmet_HMR_2036 [cytosol] -> estradiol-17beta [cytosol] + NADP+ [cytosol]
   Genes: HSD17B12

61. (No4)
   4.7893e-05 prot_Q8NBQ5 [extracellular] + pmet_HMR_2036 [cytosol] -> estradiol-17beta [cytosol] + NADP+ [cytosol]
   Genes: HSD17B11

62. (No5)
   1.5518e-06 prot_Q92506 [extracellular] + pmet_HMR_2036 [cytosol] -> estradiol-17beta [cytosol] + NADP+ [cytosol]
   Genes: HSD17B8

63. (arm)
   estrone + H+ + NADPH + O2 -> pmet_HMR_2053  (cytosol)
   Genes: CYP2D6 or CYP3A5 or CYP19A1 or CYP1A1 or CYP3A7 or CYP2S1 or CYP4F11 or CYP4F12

64. (No1)
   2.1786e-05 prot_P10635 [extracellular] + pmet_HMR_2053 [cytosol] -> 16alpha-hydroxyestrone [cytosol] + H2O [cytosol] + NADP+ [cytosol]
   Genes: CYP2D6

65. (No2)
   2.1786e-05 prot_P20815 [extracellular] + pmet_HMR_2053 [cytosol] -> 16alpha-hydroxyestrone [cytosol] + H2O [cytosol] + NADP+ [cytosol]
   Genes: CYP3A5

66. (No3)
   5.3163e-06 prot_P11511 [extracellular] + pmet_HMR_2053 [cytosol] -> 16alpha-hydroxyestrone [cytosol] + H2O [cytosol] + NADP+ [cytosol]
   Genes: CYP19A1

67. (No4)
   2.1786e-05 prot_P04798 [extracellular] + pmet_HMR_2053 [cytosol] -> 16alpha-hydroxyestrone [cytosol] + H2O [cytosol] + NADP+ [cytosol]
   Genes: CYP1A1

68. (No5)
   2.1786e-05 prot_P24462 [extracellular] + pmet_HMR_2053 [cytosol] -> 16alpha-hydroxyestrone [cytosol] + H2O [cytosol] + NADP+ [cytosol]
   Genes: CYP3A7

69. (No6)
   2.1786e-05 prot_Q96SQ9 [extracellular] + pmet_HMR_2053 [cytosol] -> 16alpha-hydroxyestrone [cytosol] + H2O [cytosol] + NADP+ [cytosol]
   Genes: CYP2S1

70. (No7)
   0.0006065 prot_Q9HBI6 [extracellular] + pmet_HMR_2053 [cytosol] -> 16alpha-hydroxyestrone [cytosol] + H2O [cytosol] + NADP+ [cytosol]
   Genes: CYP4F11

71. (No8)
   2.1786e-05 prot_Q9HCS2 [extracellular] + pmet_HMR_2053 [cytosol] -> 16alpha-hydroxyestrone [cytosol] + H2O [cytosol] + NADP+ [cytosol]
   Genes: CYP4F12

72. (No2)
   2.2694e-06 prot_P20815 [extracellular] + pmet_HMR_2034 [cytosol] -> estrone [cytosol] + formate [cytosol] + H2O [cytosol]
   Genes: CYP3A5

73. (No3)
   5.3163e-06 prot_P11511 [extracellular] + pmet_HMR_2034 [cytosol] -> estrone [cytosol] + formate [cytosol] + H2O [cytosol]
   Genes: CYP19A1

74. (No4)
   2.2694e-06 prot_P04798 [extracellular] + pmet_HMR_2034 [cytosol] -> estrone [cytosol] + formate [cytosol] + H2O [cytosol]
   Genes: CYP1A1

75. (No5)
   2.2694e-06 prot_P24462 [extracellular] + pmet_HMR_2034 [cytosol] -> estrone [cytosol] + formate [cytosol] + H2O [cytosol]
   Genes: CYP3A7

76. (No6)
   2.2694e-06 prot_Q96SQ9 [extracellular] + pmet_HMR_2034 [cytosol] -> estrone [cytosol] + formate [cytosol] + H2O [cytosol]
   Genes: CYP2S1

77. (No7)
   0.0006065 prot_Q9HBI6 [extracellular] + pmet_HMR_2034 [cytosol] -> estrone [cytosol] + formate [cytosol] + H2O [cytosol]
   Genes: CYP4F11

78. (No8)
   2.2694e-06 prot_Q9HCS2 [extracellular] + pmet_HMR_2034 [cytosol] -> estrone [cytosol] + formate [cytosol] + H2O [cytosol]
   Genes: CYP4F12

79. (No2)
   2.2694e-06 prot_P20815 [extracellular] + pmet_HMR_2033 [cytosol] -> 19-oxoandrostenedione [cytosol] + 2 H2O [cytosol]
   Genes: CYP3A5

80. (No3)
   5.3163e-06 prot_P11511 [extracellular] + pmet_HMR_2033 [cytosol] -> 19-oxoandrostenedione [cytosol] + 2 H2O [cytosol]
   Genes: CYP19A1

81. (No4)
   2.2694e-06 prot_P04798 [extracellular] + pmet_HMR_2033 [cytosol] -> 19-oxoandrostenedione [cytosol] + 2 H2O [cytosol]
   Genes: CYP1A1

82. (No5)
   2.2694e-06 prot_P24462 [extracellular] + pmet_HMR_2033 [cytosol] -> 19-oxoandrostenedione [cytosol] + 2 H2O [cytosol]
   Genes: CYP3A7

83. (No6)
   2.2694e-06 prot_Q96SQ9 [extracellular] + pmet_HMR_2033 [cytosol] -> 19-oxoandrostenedione [cytosol] + 2 H2O [cytosol]
   Genes: CYP2S1

84. (No7)
   0.0006065 prot_Q9HBI6 [extracellular] + pmet_HMR_2033 [cytosol] -> 19-oxoandrostenedione [cytosol] + 2 H2O [cytosol]
   Genes: CYP4F11

85. (No8)
   2.2694e-06 prot_Q9HCS2 [extracellular] + pmet_HMR_2033 [cytosol] -> 19-oxoandrostenedione [cytosol] + 2 H2O [cytosol]
   Genes: CYP4F12

86. (No2)
   2.2694e-06 prot_P20815 [extracellular] + pmet_HMR_2032 [cytosol] -> 19-hydroxyandrostenedione [cytosol] + H2O [cytosol]
   Genes: CYP3A5

87. (No3)
   5.3163e-06 prot_P11511 [extracellular] + pmet_HMR_2032 [cytosol] -> 19-hydroxyandrostenedione [cytosol] + H2O [cytosol]
   Genes: CYP19A1

88. (No4)
   2.2694e-06 prot_P04798 [extracellular] + pmet_HMR_2032 [cytosol] -> 19-hydroxyandrostenedione [cytosol] + H2O [cytosol]
   Genes: CYP1A1

89. (No5)
   2.2694e-06 prot_P24462 [extracellular] + pmet_HMR_2032 [cytosol] -> 19-hydroxyandrostenedione [cytosol] + H2O [cytosol]
   Genes: CYP3A7

90. (No6)
   2.2694e-06 prot_Q96SQ9 [extracellular] + pmet_HMR_2032 [cytosol] -> 19-hydroxyandrostenedione [cytosol] + H2O [cytosol]
   Genes: CYP2S1

91. (No7)
   0.0006065 prot_Q9HBI6 [extracellular] + pmet_HMR_2032 [cytosol] -> 19-hydroxyandrostenedione [cytosol] + H2O [cytosol]
   Genes: CYP4F11

92. (No8)
   2.2694e-06 prot_Q9HCS2 [extracellular] + pmet_HMR_2032 [cytosol] -> 19-hydroxyandrostenedione [cytosol] + H2O [cytosol]
   Genes: CYP4F12

93. (arm)
   estrone 3-sulfate + H2O -> pmet_HMR_2038  (cytosol)
   Genes: ARSD or STS or ARSL

94. (No1)
   pmet_HMR_2038 [cytosol] + 1.6534e-05 prot_P51689 [extracellular] -> estrone [cytosol] + sulfate [cytosol]
   Genes: ARSD

95. (No2)
   4.2867e-05 prot_P08842 [extracellular] + pmet_HMR_2038 [cytosol] -> estrone [cytosol] + sulfate [cytosol]
   Genes: STS

96. (No3)
   pmet_HMR_2038 [cytosol] + 1.6534e-05 prot_P51690 [extracellular] -> estrone [cytosol] + sulfate [cytosol]
   Genes: ARSL

97. (arm)
   estradiol-17beta + H+ + NADPH + O2 -> pmet_HMR_2043  (endoplasmic reticulum)
   Genes: CYP2D6 or CYP3A5 or CYP19A1 or CYP1A1 or CYP3A7 or CYP2S1 or CYP4F11 or CYP4F12

98. (No1)
   2.1786e-05 prot_P10635 [extracellular] + pmet_HMR_2043 [endoplasmic reticulum] -> 2-hydroxyestradiol-17beta [endoplasmic reticulum] + H2O [endoplasmic reticulum] + NADP+ [endoplasmic reticulum]
   Genes: CYP2D6

99. (No2)
   2.1786e-05 prot_P20815 [extracellular] + pmet_HMR_2043 [endoplasmic reticulum] -> 2-hydroxyestradiol-17beta [endoplasmic reticulum] + H2O [endoplasmic reticulum] + NADP+ [endoplasmic reticulum]
   Genes: CYP3A5

100. (No3)
   5.3163e-06 prot_P11511 [extracellular] + pmet_HMR_2043 [endoplasmic reticulum] -> 2-hydroxyestradiol-17beta [endoplasmic reticulum] + H2O [endoplasmic reticulum] + NADP+ [endoplasmic reticulum]
   Genes: CYP19A1

101. (No4)
   2.1786e-05 prot_P04798 [extracellular] + pmet_HMR_2043 [endoplasmic reticulum] -> 2-hydroxyestradiol-17beta [endoplasmic reticulum] + H2O [endoplasmic reticulum] + NADP+ [endoplasmic reticulum]
   Genes: CYP1A1

102. (No5)
   2.1786e-05 prot_P24462 [extracellular] + pmet_HMR_2043 [endoplasmic reticulum] -> 2-hydroxyestradiol-17beta [endoplasmic reticulum] + H2O [endoplasmic reticulum] + NADP+ [endoplasmic reticulum]
   Genes: CYP3A7

103. (No6)
   2.1786e-05 prot_Q96SQ9 [extracellular] + pmet_HMR_2043 [endoplasmic reticulum] -> 2-hydroxyestradiol-17beta [endoplasmic reticulum] + H2O [endoplasmic reticulum] + NADP+ [endoplasmic reticulum]
   Genes: CYP2S1

104. (No7)
   0.0006065 prot_Q9HBI6 [extracellular] + pmet_HMR_2043 [endoplasmic reticulum] -> 2-hydroxyestradiol-17beta [endoplasmic reticulum] + H2O [endoplasmic reticulum] + NADP+ [endoplasmic reticulum]
   Genes: CYP4F11

105. (No8)
   2.1786e-05 prot_Q9HCS2 [extracellular] + pmet_HMR_2043 [endoplasmic reticulum] -> 2-hydroxyestradiol-17beta [endoplasmic reticulum] + H2O [endoplasmic reticulum] + NADP+ [endoplasmic reticulum]
   Genes: CYP4F12

106. (arm)
   estrone + H+ + NADPH + O2 -> pmet_HMR_2054  (endoplasmic reticulum)
   Genes: CYP2D6 or CYP3A5 or CYP19A1 or CYP1A1 or CYP3A7 or CYP2S1 or CYP4F11 or CYP4F12

107. (No1)
   2.1786e-05 prot_P10635 [extracellular] + pmet_HMR_2054 [endoplasmic reticulum] -> 16alpha-hydroxyestrone [endoplasmic reticulum] + H2O [endoplasmic reticulum] + NADP+ [endoplasmic reticulum]
   Genes: CYP2D6

108. (No2)
   2.1786e-05 prot_P20815 [extracellular] + pmet_HMR_2054 [endoplasmic reticulum] -> 16alpha-hydroxyestrone [endoplasmic reticulum] + H2O [endoplasmic reticulum] + NADP+ [endoplasmic reticulum]
   Genes: CYP3A5

109. (No3)
   5.3163e-06 prot_P11511 [extracellular] + pmet_HMR_2054 [endoplasmic reticulum] -> 16alpha-hydroxyestrone [endoplasmic reticulum] + H2O [endoplasmic reticulum] + NADP+ [endoplasmic reticulum]
   Genes: CYP19A1

110. (No4)
   2.1786e-05 prot_P04798 [extracellular] + pmet_HMR_2054 [endoplasmic reticulum] -> 16alpha-hydroxyestrone [endoplasmic reticulum] + H2O [endoplasmic reticulum] + NADP+ [endoplasmic reticulum]
   Genes: CYP1A1

111. (No5)
   2.1786e-05 prot_P24462 [extracellular] + pmet_HMR_2054 [endoplasmic reticulum] -> 16alpha-hydroxyestrone [endoplasmic reticulum] + H2O [endoplasmic reticulum] + NADP+ [endoplasmic reticulum]
   Genes: CYP3A7

112. (No6)
   2.1786e-05 prot_Q96SQ9 [extracellular] + pmet_HMR_2054 [endoplasmic reticulum] -> 16alpha-hydroxyestrone [endoplasmic reticulum] + H2O [endoplasmic reticulum] + NADP+ [endoplasmic reticulum]
   Genes: CYP2S1

113. (No7)
   0.0006065 prot_Q9HBI6 [extracellular] + pmet_HMR_2054 [endoplasmic reticulum] -> 16alpha-hydroxyestrone [endoplasmic reticulum] + H2O [endoplasmic reticulum] + NADP+ [endoplasmic reticulum]
   Genes: CYP4F11

114. (No8)
   2.1786e-05 prot_Q9HCS2 [extracellular] + pmet_HMR_2054 [endoplasmic reticulum] -> 16alpha-hydroxyestrone [endoplasmic reticulum] + H2O [endoplasmic reticulum] + NADP+ [endoplasmic reticulum]
   Genes: CYP4F12

115. (arm)
   4-hydroxy-17beta-estradiol + SAM -> pmet_HMR_2048  (cytosol)
   Genes: COMT or LRRC51

116. (No1)
   0.00028058 prot_P21964 [extracellular] + pmet_HMR_2048 [cytosol] -> 4-methoxy-17beta-estradiol [cytosol] + SAH [cytosol]
   Genes: COMT

117. (reversible) (arm)
   4-methoxy-17beta-estradiol + SAH -> pmet_HMR_2048_REV  (cytosol)
   Genes: COMT or LRRC51

118. (reversible) (No1)
   0.00028058 prot_P21964 [extracellular] + pmet_HMR_2048_REV [cytosol] -> 4-hydroxy-17beta-estradiol [cytosol] + SAM [cytosol]
   Genes: COMT

119. (reversible) (No1)
   4-hydroxy-17beta-estradiol [cytosol] + H2O2 [cytosol] + 2.9026e-07 prot_P30041 [extracellular] -> 17beta-estradiol-3,4-semiquinone [cytosol] + 2 H2O [cytosol]
   Genes: PRDX6

120. (No1)
   17beta-estradiol-3,4-semiquinone [cytosol] + 2 H2O [cytosol] + 1.3275e-08 prot_P30041 [extracellular] -> 4-hydroxy-17beta-estradiol [cytosol] + H2O2 [cytosol]
   Genes: PRDX6

121. (reversible) (No2)
   0.00028058 prot_Q8WZ04 [extracellular] + pmet_HMR_2048_REV [cytosol] -> 4-hydroxy-17beta-estradiol [cytosol] + SAM [cytosol]
   Genes: LRRC51

122. (No2)
   0.00028058 prot_Q8WZ04 [extracellular] + pmet_HMR_2048 [cytosol] -> 4-methoxy-17beta-estradiol [cytosol] + SAH [cytosol]
   Genes: LRRC51

123. (arm)
   4-hydroxyestrone + SAM -> pmet_HMR_2052  (cytosol)
   Genes: COMT or LRRC51

124. (No1)
   0.00028058 prot_P21964 [extracellular] + pmet_HMR_2052 [cytosol] -> 4-methoxyestrone [cytosol] + SAH [cytosol]
   Genes: COMT

125. (reversible) (arm)
   4-methoxyestrone + SAH -> pmet_HMR_2052_REV  (cytosol)
   Genes: COMT or LRRC51

126. (reversible) (No1)
   0.00028058 prot_P21964 [extracellular] + pmet_HMR_2052_REV [cytosol] -> 4-hydroxyestrone [cytosol] + SAM [cytosol]
   Genes: COMT

127. (No1)
   4-hydroxyestrone [cytosol] + H2O2 [cytosol] + 2.9026e-07 prot_P30041 [extracellular] -> estrone-3,4-semiquinone [cytosol] + 2 H+ [cytosol] + H2O [cytosol]
   Genes: PRDX6

128. (reversible) (No1)
   estrone-3,4-semiquinone [cytosol] + 2 H+ [cytosol] + H2O [cytosol] + 1.3275e-08 prot_P30041 [extracellular] -> 4-hydroxyestrone [cytosol] + H2O2 [cytosol]
   Genes: PRDX6

129. (reversible) (No2)
   0.00028058 prot_Q8WZ04 [extracellular] + pmet_HMR_2052_REV [cytosol] -> 4-hydroxyestrone [cytosol] + SAM [cytosol]
   Genes: LRRC51

130. (No2)
   0.00028058 prot_Q8WZ04 [extracellular] + pmet_HMR_2052 [cytosol] -> 4-methoxyestrone [cytosol] + SAH [cytosol]
   Genes: LRRC51

131. (arm)
   2-hydroxyestrone + SAM -> pmet_HMR_2058  (cytosol)
   Genes: COMT or LRRC51

132. (No1)
   0.00028058 prot_P21964 [extracellular] + pmet_HMR_2058 [cytosol] -> 2-methoxyestrone [cytosol] + SAH [cytosol]
   Genes: COMT

133. (reversible) (arm)
   2-methoxyestrone + SAH -> pmet_HMR_2058_REV  (cytosol)
   Genes: COMT or LRRC51

134. (reversible) (No1)
   0.00028058 prot_P21964 [extracellular] + pmet_HMR_2058_REV [cytosol] -> 2-hydroxyestrone [cytosol] + SAM [cytosol]
   Genes: COMT

135. (No1)
   2-hydroxyestrone [cytosol] + H2O2 [cytosol] + 2.9026e-07 prot_P30041 [extracellular] -> estrone-2,3-semiquinone [cytosol] + 2 H+ [cytosol] + H2O [cytosol]
   Genes: PRDX6

136. (reversible) (No1)
   estrone-2,3-semiquinone [cytosol] + 2 H+ [cytosol] + H2O [cytosol] + 1.3275e-08 prot_P30041 [extracellular] -> 2-hydroxyestrone [cytosol] + H2O2 [cytosol]
   Genes: PRDX6

137. (reversible) (arm)
   2-hydroxyestrone + SAM -> pmet_HMR_2060_REV  (cytosol)
   Genes: COMT or LRRC51

138. (reversible) (No1)
   0.00028058 prot_P21964 [extracellular] + pmet_HMR_2060_REV [cytosol] -> 2-hydroxy-3-methoxyestrone [cytosol] + SAH [cytosol]
   Genes: COMT

139. (arm)
   2-hydroxy-3-methoxyestrone + SAH -> pmet_HMR_2060  (cytosol)
   Genes: COMT or LRRC51

140. (No1)
   0.00028058 prot_P21964 [extracellular] + pmet_HMR_2060 [cytosol] -> 2-hydroxyestrone [cytosol] + SAM [cytosol]
   Genes: COMT

141. (No2)
   0.00028058 prot_Q8WZ04 [extracellular] + pmet_HMR_2060 [cytosol] -> 2-hydroxyestrone [cytosol] + SAM [cytosol]
   Genes: LRRC51

142. (reversible) (No2)
   0.00028058 prot_Q8WZ04 [extracellular] + pmet_HMR_2060_REV [cytosol] -> 2-hydroxy-3-methoxyestrone [cytosol] + SAH [cytosol]
   Genes: LRRC51

143. (reversible) (No2)
   0.00028058 prot_Q8WZ04 [extracellular] + pmet_HMR_2058_REV [cytosol] -> 2-hydroxyestrone [cytosol] + SAM [cytosol]
   Genes: LRRC51

144. (No2)
   0.00028058 prot_Q8WZ04 [extracellular] + pmet_HMR_2058 [cytosol] -> 2-methoxyestrone [cytosol] + SAH [cytosol]
   Genes: LRRC51

145. (arm)
   2-hydroxyestrone + SAM -> pmet_HMR_2059  (endoplasmic reticulum)
   Genes: COMT or LRRC51

146. (No1)
   0.00028058 prot_P21964 [extracellular] + pmet_HMR_2059 [endoplasmic reticulum] -> 2-methoxyestrone [endoplasmic reticulum] + SAH [endoplasmic reticulum]
   Genes: COMT

147. (reversible) (arm)
   2-methoxyestrone + SAH -> pmet_HMR_2059_REV  (endoplasmic reticulum)
   Genes: COMT or LRRC51

148. (reversible) (No1)
   0.00028058 prot_P21964 [extracellular] + pmet_HMR_2059_REV [endoplasmic reticulum] -> 2-hydroxyestrone [endoplasmic reticulum] + SAM [endoplasmic reticulum]
   Genes: COMT

149. (No1)
   2-hydroxyestrone [endoplasmic reticulum] + H2O2 [endoplasmic reticulum] + 2.9026e-07 prot_P30041 [extracellular] -> estrone-2,3-semiquinone [endoplasmic reticulum] + 2 H+ [endoplasmic reticulum] + H2O [endoplasmic reticulum]
   Genes: PRDX6

150. (reversible) (No1)
   estrone-2,3-semiquinone [endoplasmic reticulum] + 2 H+ [endoplasmic reticulum] + H2O [endoplasmic reticulum] + 1.3275e-08 prot_P30041 [extracellular] -> 2-hydroxyestrone [endoplasmic reticulum] + H2O2 [endoplasmic reticulum]
   Genes: PRDX6

151. (reversible) (No2)
   0.00028058 prot_Q8WZ04 [extracellular] + pmet_HMR_2059_REV [endoplasmic reticulum] -> 2-hydroxyestrone [endoplasmic reticulum] + SAM [endoplasmic reticulum]
   Genes: LRRC51

152. (No2)
   0.00028058 prot_Q8WZ04 [extracellular] + pmet_HMR_2059 [endoplasmic reticulum] -> 2-methoxyestrone [endoplasmic reticulum] + SAH [endoplasmic reticulum]
   Genes: LRRC51

153. (arm)
   2-hydroxyestrone-1-S-glutathione -> pmet_HMR_2068  (cytosol)
   Genes: MGST1 or GSTO2 or MGST2 or GSTZ1 or GSTM1 or GSTM3 or MGST3 or GSTO1 or GSTM4 or GSTA4 or GSTT1 or GSTK1 or GSTM2 or GSTA1 or GSTA2

154. (No1)
   2.8935e-08 prot_P10620 [extracellular] + pmet_HMR_2068 [cytosol] -> estrone-2,3-quinone [cytosol] + GSH [cytosol]
   Genes: MGST1

155. (reversible) (arm)
   estrone-2,3-quinone + GSH -> pmet_HMR_2068_REV  (cytosol)
   Genes: MGST1 or GSTO2 or MGST2 or GSTZ1 or GSTM1 or GSTM3 or MGST3 or GSTO1 or GSTM4 or GSTA4 or GSTT1 or GSTK1 or GSTM2 or GSTA1 or GSTA2

156. (reversible) (No1)
   2.0276e-07 prot_P10620 [extracellular] + pmet_HMR_2068_REV [cytosol] -> 2-hydroxyestrone-1-S-glutathione [cytosol]
   Genes: MGST1

157. (reversible) (No2)
   2.0276e-07 prot_Q9H4Y5 [extracellular] + pmet_HMR_2068_REV [cytosol] -> 2-hydroxyestrone-1-S-glutathione [cytosol]
   Genes: GSTO2

158. (reversible) (No3)
   2.0276e-07 prot_Q99735 [extracellular] + pmet_HMR_2068_REV [cytosol] -> 2-hydroxyestrone-1-S-glutathione [cytosol]
   Genes: MGST2

159. (reversible) (No4)
   2.0276e-07 prot_O43708 [extracellular] + pmet_HMR_2068_REV [cytosol] -> 2-hydroxyestrone-1-S-glutathione [cytosol]
   Genes: GSTZ1

160. (reversible) (No5)
   2.0276e-07 prot_P09488 [extracellular] + pmet_HMR_2068_REV [cytosol] -> 2-hydroxyestrone-1-S-glutathione [cytosol]
   Genes: GSTM1

161. (reversible) (No6)
   2.0276e-07 prot_P21266 [extracellular] + pmet_HMR_2068_REV [cytosol] -> 2-hydroxyestrone-1-S-glutathione [cytosol]
   Genes: GSTM3

162. (reversible) (No7)
   2.0276e-07 prot_O14880 [extracellular] + pmet_HMR_2068_REV [cytosol] -> 2-hydroxyestrone-1-S-glutathione [cytosol]
   Genes: MGST3

163. (reversible) (No8)
   2.0276e-07 prot_P78417 [extracellular] + pmet_HMR_2068_REV [cytosol] -> 2-hydroxyestrone-1-S-glutathione [cytosol]
   Genes: GSTO1

164. (reversible) (No9)
   2.0276e-07 prot_Q03013 [extracellular] + pmet_HMR_2068_REV [cytosol] -> 2-hydroxyestrone-1-S-glutathione [cytosol]
   Genes: GSTM4

165. (reversible) (No10)
   2.0276e-07 prot_O15217 [extracellular] + pmet_HMR_2068_REV [cytosol] -> 2-hydroxyestrone-1-S-glutathione [cytosol]
   Genes: GSTA4

166. (reversible) (No11)
   2.0276e-07 prot_Q9Y2Q3 [extracellular] + pmet_HMR_2068_REV [cytosol] -> 2-hydroxyestrone-1-S-glutathione [cytosol]
   Genes: GSTK1

167. (reversible) (No12)
   2.0276e-07 prot_P28161 [extracellular] + pmet_HMR_2068_REV [cytosol] -> 2-hydroxyestrone-1-S-glutathione [cytosol]
   Genes: GSTM2

168. (reversible) (No13)
   2.0276e-07 prot_P08263 [extracellular] + pmet_HMR_2068_REV [cytosol] -> 2-hydroxyestrone-1-S-glutathione [cytosol]
   Genes: GSTA1

169. (reversible) (No14)
   2.0276e-07 prot_P09210 [extracellular] + pmet_HMR_2068_REV [cytosol] -> 2-hydroxyestrone-1-S-glutathione [cytosol]
   Genes: GSTA2

170. (reversible) (arm)
   estrone-2,3-quinone + GSH -> pmet_HMR_2072_REV  (cytosol)
   Genes: MGST1 or GSTO2 or MGST2 or GSTZ1 or GSTM1 or GSTM3 or MGST3 or GSTO1 or GSTM4 or GSTA4 or GSTT1 or GSTK1 or GSTM2 or GSTA1 or GSTA2

171. (reversible) (No1)
   2.0276e-07 prot_P10620 [extracellular] + pmet_HMR_2072_REV [cytosol] -> 2-hydroxyestrone-4-S-glutathione [cytosol]
   Genes: MGST1

172. (arm)
   2-hydroxyestrone-4-S-glutathione -> pmet_HMR_2072  (cytosol)
   Genes: MGST1 or GSTO2 or MGST2 or GSTZ1 or GSTM1 or GSTM3 or MGST3 or GSTO1 or GSTM4 or GSTA4 or GSTT1 or GSTK1 or GSTM2 or GSTA1 or GSTA2

173. (No1)
   2.8935e-08 prot_P10620 [extracellular] + pmet_HMR_2072 [cytosol] -> estrone-2,3-quinone [cytosol] + GSH [cytosol]
   Genes: MGST1

174. (arm)
   17beta-estradiol-3,4-quinone + GSH -> pmet_HMR_2095  (cytosol)
   Genes: MGST1 or GSTO2 or MGST2 or GSTZ1 or GSTM1 or GSTM3 or MGST3 or GSTO1 or GSTM4 or GSTA4 or GSTT1 or GSTK1 or GSTM2 or GSTA1 or GSTA2

175. (No1)
   2.0276e-07 prot_P10620 [extracellular] + pmet_HMR_2095 [cytosol] -> 4-hydroxy-17beta-estradiol-2-S-glutathione [cytosol]
   Genes: MGST1

176. (reversible) (arm)
   4-hydroxy-17beta-estradiol-2-S-glutathione -> pmet_HMR_2095_REV  (cytosol)
   Genes: MGST1 or GSTO2 or MGST2 or GSTZ1 or GSTM1 or GSTM3 or MGST3 or GSTO1 or GSTM4 or GSTA4 or GSTT1 or GSTK1 or GSTM2 or GSTA1 or GSTA2

177. (reversible) (No1)
   2.8935e-08 prot_P10620 [extracellular] + pmet_HMR_2095_REV [cytosol] -> 17beta-estradiol-3,4-quinone [cytosol] + GSH [cytosol]
   Genes: MGST1

178. (arm)
   17beta-estradiol-2,3-quinone + GSH -> pmet_HMR_2106  (cytosol)
   Genes: MGST1 or GSTO2 or MGST2 or GSTZ1 or GSTM1 or GSTM3 or MGST3 or GSTO1 or GSTM4 or GSTA4 or GSTT1 or GSTK1 or GSTM2 or GSTA1 or GSTA2

179. (No1)
   2.0276e-07 prot_P10620 [extracellular] + pmet_HMR_2106 [cytosol] -> 2-hydroxy-17beta-estradiol-4-S-glutathione [cytosol]
   Genes: MGST1

180. (reversible) (arm)
   2-hydroxy-17beta-estradiol-4-S-glutathione -> pmet_HMR_2106_REV  (cytosol)
   Genes: MGST1 or GSTO2 or MGST2 or GSTZ1 or GSTM1 or GSTM3 or MGST3 or GSTO1 or GSTM4 or GSTA4 or GSTT1 or GSTK1 or GSTM2 or GSTA1 or GSTA2

181. (reversible) (No1)
   2.8935e-08 prot_P10620 [extracellular] + pmet_HMR_2106_REV [cytosol] -> 17beta-estradiol-2,3-quinone [cytosol] + GSH [cytosol]
   Genes: MGST1

182. (arm)
   17beta-estradiol-2,3-quinone + GSH -> pmet_HMR_2110  (cytosol)
   Genes: MGST1 or GSTO2 or MGST2 or GSTZ1 or GSTM1 or GSTM3 or MGST3 or GSTO1 or GSTM4 or GSTA4 or GSTT1 or GSTK1 or GSTM2 or GSTA1 or GSTA2

183. (No1)
   2.0276e-07 prot_P10620 [extracellular] + pmet_HMR_2110 [cytosol] -> 2-hydroxy-17beta-estradiol-1-S-glutathione [cytosol]
   Genes: MGST1

184. (reversible) (arm)
   2-hydroxy-17beta-estradiol-1-S-glutathione -> pmet_HMR_2110_REV  (cytosol)
   Genes: MGST1 or GSTO2 or MGST2 or GSTZ1 or GSTM1 or GSTM3 or MGST3 or GSTO1 or GSTM4 or GSTA4 or GSTT1 or GSTK1 or GSTM2 or GSTA1 or GSTA2

185. (reversible) (No1)
   2.8935e-08 prot_P10620 [extracellular] + pmet_HMR_2110_REV [cytosol] -> 17beta-estradiol-2,3-quinone [cytosol] + GSH [cytosol]
   Genes: MGST1

186. (reversible) (arm)
   estrone-3,4-quinone + GSH -> pmet_HMR_2083_REV  (cytosol)
   Genes: MGST1 or GSTO2 or MGST2 or GSTZ1 or GSTM1 or GSTM3 or MGST3 or GSTO1 or GSTM4 or GSTA4 or GSTT1 or GSTK1 or GSTM2 or GSTA1 or GSTA2

187. (reversible) (No1)
   2.0276e-07 prot_P10620 [extracellular] + pmet_HMR_2083_REV [cytosol] -> 4-hydroxyestrone-2-S-glutathione [cytosol]
   Genes: MGST1

188. (arm)
   4-hydroxyestrone-2-S-glutathione -> pmet_HMR_2083  (cytosol)
   Genes: MGST1 or GSTO2 or MGST2 or GSTZ1 or GSTM1 or GSTM3 or MGST3 or GSTO1 or GSTM4 or GSTA4 or GSTT1 or GSTK1 or GSTM2 or GSTA1 or GSTA2

189. (No1)
   2.8935e-08 prot_P10620 [extracellular] + pmet_HMR_2083 [cytosol] -> estrone-3,4-quinone [cytosol] + GSH [cytosol]
   Genes: MGST1

190. (No2)
   2.8935e-08 prot_Q9H4Y5 [extracellular] + pmet_HMR_2083 [cytosol] -> estrone-3,4-quinone [cytosol] + GSH [cytosol]
   Genes: GSTO2

191. (No3)
   2.8935e-08 prot_Q99735 [extracellular] + pmet_HMR_2083 [cytosol] -> estrone-3,4-quinone [cytosol] + GSH [cytosol]
   Genes: MGST2

192. (No4)
   2.8935e-08 prot_O43708 [extracellular] + pmet_HMR_2083 [cytosol] -> estrone-3,4-quinone [cytosol] + GSH [cytosol]
   Genes: GSTZ1

193. (No5)
   2.8935e-08 prot_P09488 [extracellular] + pmet_HMR_2083 [cytosol] -> estrone-3,4-quinone [cytosol] + GSH [cytosol]
   Genes: GSTM1

194. (No6)
   2.8935e-08 prot_P21266 [extracellular] + pmet_HMR_2083 [cytosol] -> estrone-3,4-quinone [cytosol] + GSH [cytosol]
   Genes: GSTM3

195. (No7)
   2.8935e-08 prot_O14880 [extracellular] + pmet_HMR_2083 [cytosol] -> estrone-3,4-quinone [cytosol] + GSH [cytosol]
   Genes: MGST3

196. (No8)
   2.8935e-08 prot_P78417 [extracellular] + pmet_HMR_2083 [cytosol] -> estrone-3,4-quinone [cytosol] + GSH [cytosol]
   Genes: GSTO1

197. (No9)
   2.8935e-08 prot_Q03013 [extracellular] + pmet_HMR_2083 [cytosol] -> estrone-3,4-quinone [cytosol] + GSH [cytosol]
   Genes: GSTM4

198. (No10)
   2.8935e-08 prot_O15217 [extracellular] + pmet_HMR_2083 [cytosol] -> estrone-3,4-quinone [cytosol] + GSH [cytosol]
   Genes: GSTA4

199. (No11)
   2.8935e-08 prot_Q9Y2Q3 [extracellular] + pmet_HMR_2083 [cytosol] -> estrone-3,4-quinone [cytosol] + GSH [cytosol]
   Genes: GSTK1

200. (No12)
   2.8935e-08 prot_P28161 [extracellular] + pmet_HMR_2083 [cytosol] -> estrone-3,4-quinone [cytosol] + GSH [cytosol]
   Genes: GSTM2

201. (No13)
   2.8935e-08 prot_P08263 [extracellular] + pmet_HMR_2083 [cytosol] -> estrone-3,4-quinone [cytosol] + GSH [cytosol]
   Genes: GSTA1

202. (No14)
   2.8935e-08 prot_P09210 [extracellular] + pmet_HMR_2083 [cytosol] -> estrone-3,4-quinone [cytosol] + GSH [cytosol]
   Genes: GSTA2

203. (reversible) (No2)
   2.0276e-07 prot_Q9H4Y5 [extracellular] + pmet_HMR_2083_REV [cytosol] -> 4-hydroxyestrone-2-S-glutathione [cytosol]
   Genes: GSTO2

204. (reversible) (No3)
   2.0276e-07 prot_Q99735 [extracellular] + pmet_HMR_2083_REV [cytosol] -> 4-hydroxyestrone-2-S-glutathione [cytosol]
   Genes: MGST2

205. (reversible) (No4)
   2.0276e-07 prot_O43708 [extracellular] + pmet_HMR_2083_REV [cytosol] -> 4-hydroxyestrone-2-S-glutathione [cytosol]
   Genes: GSTZ1

206. (reversible) (No5)
   2.0276e-07 prot_P09488 [extracellular] + pmet_HMR_2083_REV [cytosol] -> 4-hydroxyestrone-2-S-glutathione [cytosol]
   Genes: GSTM1

207. (reversible) (No6)
   2.0276e-07 prot_P21266 [extracellular] + pmet_HMR_2083_REV [cytosol] -> 4-hydroxyestrone-2-S-glutathione [cytosol]
   Genes: GSTM3

208. (reversible) (No7)
   2.0276e-07 prot_O14880 [extracellular] + pmet_HMR_2083_REV [cytosol] -> 4-hydroxyestrone-2-S-glutathione [cytosol]
   Genes: MGST3

209. (reversible) (No8)
   2.0276e-07 prot_P78417 [extracellular] + pmet_HMR_2083_REV [cytosol] -> 4-hydroxyestrone-2-S-glutathione [cytosol]
   Genes: GSTO1

210. (reversible) (No9)
   2.0276e-07 prot_Q03013 [extracellular] + pmet_HMR_2083_REV [cytosol] -> 4-hydroxyestrone-2-S-glutathione [cytosol]
   Genes: GSTM4

211. (reversible) (No10)
   2.0276e-07 prot_O15217 [extracellular] + pmet_HMR_2083_REV [cytosol] -> 4-hydroxyestrone-2-S-glutathione [cytosol]
   Genes: GSTA4

212. (reversible) (No11)
   2.0276e-07 prot_Q9Y2Q3 [extracellular] + pmet_HMR_2083_REV [cytosol] -> 4-hydroxyestrone-2-S-glutathione [cytosol]
   Genes: GSTK1

213. (reversible) (No12)
   2.0276e-07 prot_P28161 [extracellular] + pmet_HMR_2083_REV [cytosol] -> 4-hydroxyestrone-2-S-glutathione [cytosol]
   Genes: GSTM2

214. (reversible) (No13)
   2.0276e-07 prot_P08263 [extracellular] + pmet_HMR_2083_REV [cytosol] -> 4-hydroxyestrone-2-S-glutathione [cytosol]
   Genes: GSTA1

215. (reversible) (No14)
   2.0276e-07 prot_P09210 [extracellular] + pmet_HMR_2083_REV [cytosol] -> 4-hydroxyestrone-2-S-glutathione [cytosol]
   Genes: GSTA2

216. (reversible) (No2)
   2.8935e-08 prot_Q9H4Y5 [extracellular] + pmet_HMR_2110_REV [cytosol] -> 17beta-estradiol-2,3-quinone [cytosol] + GSH [cytosol]
   Genes: GSTO2

217. (reversible) (No3)
   2.8935e-08 prot_Q99735 [extracellular] + pmet_HMR_2110_REV [cytosol] -> 17beta-estradiol-2,3-quinone [cytosol] + GSH [cytosol]
   Genes: MGST2

218. (reversible) (No4)
   2.8935e-08 prot_O43708 [extracellular] + pmet_HMR_2110_REV [cytosol] -> 17beta-estradiol-2,3-quinone [cytosol] + GSH [cytosol]
   Genes: GSTZ1

219. (reversible) (No5)
   2.8935e-08 prot_P09488 [extracellular] + pmet_HMR_2110_REV [cytosol] -> 17beta-estradiol-2,3-quinone [cytosol] + GSH [cytosol]
   Genes: GSTM1

220. (reversible) (No6)
   2.8935e-08 prot_P21266 [extracellular] + pmet_HMR_2110_REV [cytosol] -> 17beta-estradiol-2,3-quinone [cytosol] + GSH [cytosol]
   Genes: GSTM3

221. (reversible) (No7)
   2.8935e-08 prot_O14880 [extracellular] + pmet_HMR_2110_REV [cytosol] -> 17beta-estradiol-2,3-quinone [cytosol] + GSH [cytosol]
   Genes: MGST3

222. (reversible) (No8)
   2.8935e-08 prot_P78417 [extracellular] + pmet_HMR_2110_REV [cytosol] -> 17beta-estradiol-2,3-quinone [cytosol] + GSH [cytosol]
   Genes: GSTO1

223. (reversible) (No9)
   2.8935e-08 prot_Q03013 [extracellular] + pmet_HMR_2110_REV [cytosol] -> 17beta-estradiol-2,3-quinone [cytosol] + GSH [cytosol]
   Genes: GSTM4

224. (reversible) (No10)
   2.8935e-08 prot_O15217 [extracellular] + pmet_HMR_2110_REV [cytosol] -> 17beta-estradiol-2,3-quinone [cytosol] + GSH [cytosol]
   Genes: GSTA4

225. (reversible) (No11)
   2.8935e-08 prot_Q9Y2Q3 [extracellular] + pmet_HMR_2110_REV [cytosol] -> 17beta-estradiol-2,3-quinone [cytosol] + GSH [cytosol]
   Genes: GSTK1

226. (reversible) (No12)
   2.8935e-08 prot_P28161 [extracellular] + pmet_HMR_2110_REV [cytosol] -> 17beta-estradiol-2,3-quinone [cytosol] + GSH [cytosol]
   Genes: GSTM2

227. (reversible) (No13)
   2.8935e-08 prot_P08263 [extracellular] + pmet_HMR_2110_REV [cytosol] -> 17beta-estradiol-2,3-quinone [cytosol] + GSH [cytosol]
   Genes: GSTA1

228. (reversible) (No14)
   2.8935e-08 prot_P09210 [extracellular] + pmet_HMR_2110_REV [cytosol] -> 17beta-estradiol-2,3-quinone [cytosol] + GSH [cytosol]
   Genes: GSTA2

229. (No2)
   2.0276e-07 prot_Q9H4Y5 [extracellular] + pmet_HMR_2110 [cytosol] -> 2-hydroxy-17beta-estradiol-1-S-glutathione [cytosol]
   Genes: GSTO2

230. (No3)
   2.0276e-07 prot_Q99735 [extracellular] + pmet_HMR_2110 [cytosol] -> 2-hydroxy-17beta-estradiol-1-S-glutathione [cytosol]
   Genes: MGST2

231. (No4)
   2.0276e-07 prot_O43708 [extracellular] + pmet_HMR_2110 [cytosol] -> 2-hydroxy-17beta-estradiol-1-S-glutathione [cytosol]
   Genes: GSTZ1